One subsystem of AGORA2 Sarcina nov ERR2230135, a genome-scale metabolic model of Sarcina nov ERR2230135, version 2.01: 14 reactions and 10 genes.

1. 1-deoxy-D-xylulose 5-phosphate synthase, EC 4.1.3.37
   Glyceraldehyde 3-phosphate + H+ + Pyruvate → CO2 + 1-deoxy-D-xylulose 5-phosphate  (cytosol)
   Genes: ERR2230135.contigs.RAST.CDS.1906 or ERR2230135.contigs.RAST.CDS.1224
   MetaNetX MNXR55306

2. 1-deoxy-D-xylulose reductoisomerase, reversible, EC 1.1.1.267
   1-deoxy-D-xylulose 5-phosphate + H+ + NADPH ⇌ 2-C-methyl-D-erythritol 4-phosphate + NADP+  (cytosol)
   Genes: ERR2230135.contigs.RAST.CDS.1511
   MetaNetX MNXR1818

3. 2-C-methyl-D-erythritol 4-phosphate cytidylyltransferase, EC 2.7.7.60
   2-C-methyl-D-erythritol 4-phosphate + CTP + H+ → 4-(cytidine 5-diphospho)-2-C-methyl-D-erythritol + Diphosphate  (cytosol)
   Genes: ERR2230135.contigs.RAST.CDS.216
   MetaNetX MNXR69431

4. 4-(cytidine 5-diphospho)-2-C-methyl-D-erythritol kinase, EC 2.7.1.148
   4-(cytidine 5-diphospho)-2-C-methyl-D-erythritol + ATP → 2-phospho-4-(cytidine 5-diphospho)-2-C-methyl-D-erythritol + ADP + H+  (cytosol)
   Genes: ERR2230135.contigs.RAST.CDS.608
   MetaNetX MNXR1102

5. 2-C-methyl-D-erythritol 2,4-cyclodiphosphate synthase, EC 4.6.1.12
   2-phospho-4-(cytidine 5-diphospho)-2-C-methyl-D-erythritol → 2-C-methyl-D-erythritol 2,4-cyclodiphosphate + CMP  (cytosol)
   Genes: ERR2230135.contigs.RAST.CDS.1351
   MetaNetX MNXR3474

6. 2C-methyl-D-erythritol 2,4 cyclodiphosphate dehydratase, EC 1.17.7.1
   2-C-methyl-D-erythritol 2,4-cyclodiphosphate + NADH → 1-hydroxy-2-methyl-2-(E)-butenyl 4-diphosphate + H2O + NAD+  (cytosol)
   Genes: ERR2230135.contigs.RAST.CDS.1509
   MetaNetX MNXR55700

7. 1-hydroxy-2-methyl-2-(E)-butenyl 4-diphosphate reductase (dmpp), EC 1.17.1.2
   1-hydroxy-2-methyl-2-(E)-butenyl 4-diphosphate + H+ + NADH → Dimethylallyl diphosphate + H2O + NAD+  (cytosol)
   Genes: ERR2230135.contigs.RAST.CDS.2430
   MetaNetX MNXR68731

8. 4-hydroxy-3-methylbut-2-enyl diphosphate reductase (NADP), reversible, EC 1.17.1.2
   1-hydroxy-2-methyl-2-(E)-butenyl 4-diphosphate + H+ + NADPH ⇌ Dimethylallyl diphosphate + H2O + NADP+  (cytosol)
   Genes: ERR2230135.contigs.RAST.CDS.2430
   MetaNetX MNXR71767

9. 1-hydroxy-2-methyl-2-(E)-butenyl 4-diphosphate reductase (ipdp), EC 1.17.1.2
   1-hydroxy-2-methyl-2-(E)-butenyl 4-diphosphate + H+ + NADH → H2O + Isopentenyl diphosphate + NAD+  (cytosol)
   Genes: ERR2230135.contigs.RAST.CDS.2430
   MetaNetX MNXR55660

10. geranylgeranyltranstransferase, EC 2.5.1.81
   2-trans,6-trans,10-trans-geranylgeranyl diphosphate(3-) + Isopentenyl diphosphate → all-trans-Pentaprenyl diphosphate + Diphosphate  (cytosol)
   Genes: ERR2230135.contigs.RAST.CDS.622 or ERR2230135.contigs.RAST.CDS.623
   MetaNetX MNXR71442

11. trans-pentaprenyltranstransferase, EC 2.5.1.90
   Isopentenyl diphosphate + all-trans-Pentaprenyl diphosphate → all-trans-Hexaprenyl diphosphate + Diphosphate  (cytosol)
   Genes: ERR2230135.contigs.RAST.CDS.622 or ERR2230135.contigs.RAST.CDS.623
   MetaNetX MNXR74519

12. trans-hexaprenyltranstransferase, EC 2.5.1.30
   all-trans-Hexaprenyl diphosphate + Isopentenyl diphosphate → all-trans-Heptaprenyl diphosphate + Diphosphate  (cytosol)
   Genes: ERR2230135.contigs.RAST.CDS.623 and ERR2230135.contigs.RAST.CDS.622
   MetaNetX MNXR69238

13. all-trans-Heptaprenyltransferase, EC 2.5.1.90
   all-trans-Heptaprenyl diphosphate + Isopentenyl diphosphate → all-trans-Octaprenyl diphosphate + Diphosphate  (cytosol)
   MetaNetX MNXR74518

14. isopentenyl-diphosphateNAD(P)+ oxidoreductase, EC 1.17.1.2
   1-hydroxy-2-methyl-2-(E)-butenyl 4-diphosphate + H+ + NADPH → H2O + Isopentenyl diphosphate + NADP+  (cytosol)
   Genes: ERR2230135.contigs.RAST.CDS.2430
   MetaNetX MNXR57060

Genes: ERR2230135.contigs.RAST.CDS.608, ERR2230135.contigs.RAST.CDS.2430, ERR2230135.contigs.RAST.CDS.1511, ERR2230135.contigs.RAST.CDS.1906, ERR2230135.contigs.RAST.CDS.1224, ERR2230135.contigs.RAST.CDS.622, ERR2230135.contigs.RAST.CDS.623, ERR2230135.contigs.RAST.CDS.1509, ERR2230135.contigs.RAST.CDS.1351, ERR2230135.contigs.RAST.CDS.216

Subsystem: Terpenoid backbone biosynthesis